Exchange and demand reactions in Rickettsia conorii str. Malish 7
Subsystem of KBase model GCF_000007025.1, a genome-scale metabolic model of Rickettsia conorii str. Malish 7. It holds 25 reactions.

Boundary reactions, extracellular space, leaves the system: CO2; Glycerol-3-phosphate; L-Tyrosine; L-Glutamine; BIOT; L-Glutamate; L-Proline.
Boundary reactions, extracellular space, both ways: Co2+; Mg; Cl-; Zn2+; Mn2+; fe3; D-Glucose; NH3; Na+; Phosphate; Ca2+; K+; O2; H+; H2O; Sulfate; Cu2+.
Boundary reactions, cytosol, leaves the system: Biomass.